Transport, periplasmatic in Escherichia coli DEC9C (part 3 of 6)
Subsystem of AGORA2 Escherichia coli DEC9C, a genome-scale metabolic model of Escherichia coli DEC9C, version 2.01. It holds 1147 reactions.

reaction | equation | compartment | EC | gene rule | PMID
Glucuronate transport in via proton symport cerivastatin-M1-glucuronide, periplasmatic | cerivastatin-M1-glucuronide [periplasm] + H+ [periplasm] => cerivastatin-M1-glucuronide [cytosol] + H+ [cytosol] | several | - | - | -
cerivastatin-M23-glucuronide diffusion extracellular to periplasm | cerivastatin-M23-glucuronide [extracellular space] <=> cerivastatin-M23-glucuronide [periplasm] | several | - | - | -
Glucuronate transport in via proton symport cerivastatin-M23-glucuronide, periplasmatic | cerivastatin-M23-glucuronide [periplasm] + H+ [periplasm] => cerivastatin-M23-glucuronide [cytosol] + H+ [cytosol] | several | - | - | -
Cyanate diffusion extracellular to periplasm | Cyanate [extracellular space] <=> Cyanate [periplasm] | several | - | - | -
Cyanate transport via proton symport, periplasmatic | Cyanate [periplasm] + H+ [periplasm] => Cyanate [cytosol] + H+ [cytosol] | several | - | - | -
Cytidine diffusion extracellular to periplasm | Cytidine [extracellular space] <=> Cytidine [periplasm] | several | - | - | -
cytidine transport in via proton symport, periplasmatic | Cytidine [periplasm] + H+ [periplasm] => Cytidine [cytosol] + H+ [cytosol] | several | - | - | -
Cytidine Transport in via Sodium Symport, periplasmatic | Cytidine [periplasm] + Sodium [periplasm] => Cytidine [cytosol] + Sodium [cytosol] | several | - | - | -
Clonazepam diffusion extracellular to periplasm | Clonazepam [extracellular space] <=> Clonazepam [periplasm] | several | - | - | -
Deaminated Amiodarone Glucuronide (M14) diffusion extracellular to periplasm | Deaminated Amiodarone Glucuronide (M14) [extracellular space] <=> Deaminated Amiodarone Glucuronide (M14) [periplasm] | several | - | - | -
Glucuronate transport in via proton symport Deaminated Amiodarone Glucuronide (M14), periplasmatic | Deaminated Amiodarone Glucuronide (M14) [periplasm] + H+ [periplasm] => Deaminated Amiodarone Glucuronide (M14) [cytosol] + H+ [cytosol] | several | - | - | -
beta-glucuronidase reaction product export Deaminated Amiodarone (M5), periplasmatic | Deaminated Amiodarone (M5) [cytosol] => Deaminated Amiodarone (M5) [periplasm] | several | - | - | -
Deaminated Amiodarone (M5) diffusion extracellular to periplasm | Deaminated Amiodarone (M5) [extracellular space] <=> Deaminated Amiodarone (M5) [periplasm] | several | - | - | -
2-deoxyadenosine diffusion extracellular to periplasm | 2-deoxyadenosine [extracellular space] <=> 2-deoxyadenosine [periplasm] | several | - | - | -
deoxyadenosine transport in via proton symport reversible, periplasmatic | 2-deoxyadenosine [periplasm] + H+ [periplasm] <=> 2-deoxyadenosine [cytosol] + H+ [cytosol] | several | - | - | -
Diclofenac Acyl Glucuronide diffusion extracellular to periplasm | Diclofenac Acyl Glucuronide [extracellular space] <=> Diclofenac Acyl Glucuronide [periplasm] | several | - | - | -
Glucuronate transport in via proton symport Diclofenac Acyl Glucuronide, periplasmatic | Diclofenac Acyl Glucuronide [periplasm] + H+ [periplasm] => Diclofenac Acyl Glucuronide [cytosol] + H+ [cytosol] | several | - | - | -
beta-glucuronidase reaction product export Diclofenac, periplasmatic | Diclofenac [cytosol] => Diclofenac [periplasm] | several | - | - | -
Diclofenac diffusion extracellular to periplasm | Diclofenac [extracellular space] <=> Diclofenac [periplasm] | several | - | - | -
deoxycholic acid diffusion extracellular to periplasm | deoxycholic acid [extracellular space] <=> deoxycholic acid [periplasm] | several | - | - | -
Deoxycytidine diffusion extracellular to periplasm | Deoxycytidine [extracellular space] <=> Deoxycytidine [periplasm] | several | - | - | -
deoxycytidine transport in via proton symport reversible, periplasmatic | Deoxycytidine [periplasm] + H+ [periplasm] <=> Deoxycytidine [cytosol] + H+ [cytosol] | several | - | - | -
Di-N-Desethylamiodarone Glucuronide Conjugate (DDEA_Glc)  diffusion extracellular to periplasm | Di-N-Desethylamiodarone Glucuronide Conjugate (DDEA_Glc) [extracellular space] <=> Di-N-Desethylamiodarone Glucuronide Conjugate (DDEA_Glc) [periplasm] | several | - | - | -
Glucuronate transport in via proton symport Di-N-Desethylamiodarone Glucuronide Conjugate (DDEA_Glc), periplasmatic | Di-N-Desethylamiodarone Glucuronide Conjugate (DDEA_Glc) [periplasm] + H+ [periplasm] => Di-N-Desethylamiodarone Glucuronide Conjugate (DDEA_Glc) [cytosol] + H+ [cytosol] | several | - | - | -
beta-glucuronidase reaction product export Di-N-Desethylamiodarone (DDEA), periplasmatic | Di-N-Desethylamiodarone (DDEA) [cytosol] => Di-N-Desethylamiodarone (DDEA) [periplasm] | several | - | - | -
Di-N-Desethylamiodarone (DDEA)  diffusion extracellular to periplasm | Di-N-Desethylamiodarone (DDEA) [extracellular space] <=> Di-N-Desethylamiodarone (DDEA) [periplasm] | several | - | - | -
Desmethylastemozole Glucuronide diffusion extracellular to periplasm | Desmethylastemozole Glucuronide [extracellular space] <=> Desmethylastemozole Glucuronide [periplasm] | several | - | - | -
Glucuronate transport in via proton symport Desmethylastemozole Glucuronide, periplasmatic | Desmethylastemozole Glucuronide [periplasm] + H+ [periplasm] => Desmethylastemozole Glucuronide [cytosol] + H+ [cytosol] | several | - | - | -
beta-glucuronidase reaction product export Desmethylastemizole, periplasmatic | Desmethylastemizole [cytosol] => Desmethylastemizole [periplasm] | several | - | - | -
Desmethylastemizole diffusion extracellular to periplasm | Desmethylastemizole [extracellular space] <=> Desmethylastemizole [periplasm] | several | - | - | -
Gemcitabine diffusion extracellular to periplasm | Gemcitabine [extracellular space] <=> Gemcitabine [periplasm] | several | - | - | -
Cytidine Deaminase (Gemcitabine), periplasmatic | Gemcitabine + H2O + H+ => 2,2-Difluorodeoxyuridine + Ammonium | periplasm | - | - | -
2,2-Difluorodeoxyuridine diffusion extracellular to periplasm | 2,2-Difluorodeoxyuridine [extracellular space] <=> 2,2-Difluorodeoxyuridine [periplasm] | several | - | - | -
glycochenodeoxycholate diffusion extracellular to periplasm | glycochenodeoxycholate [extracellular space] <=> glycochenodeoxycholate [periplasm] | several | - | - | -
Deoxyguanosine diffusion extracellular to periplasm | Deoxyguanosine [extracellular space] <=> Deoxyguanosine [periplasm] | several | - | - | -
deoxyguanosine transport in via proton symport, periplasmatic | Deoxyguanosine [periplasm] + H+ [periplasm] => Deoxyguanosine [cytosol] + H+ [cytosol] | several | - | - | -
5,6-Dihydro-5-fluorouracil diffusion extracellular to periplasm | 5,6-Dihydro-5-fluorouracil [extracellular space] <=> 5,6-Dihydro-5-fluorouracil [periplasm] | several | - | - | -
5,6-Dihydro 5-Fluoro Uracil Transport via Faciliated Diffusion, periplasmatic | 5,6-Dihydro-5-fluorouracil [periplasm] <=> 5,6-Dihydro-5-fluorouracil [cytosol] | several | - | - | -
2,3-dihydroxicinnamic acid diffusion extracellular to periplasm | 2,3-dihydroxicinnamic acid [extracellular space] <=> 2,3-dihydroxicinnamic acid [periplasm] | several | - | - | -
2,3-dihydroxicinnamic acid transport in via proton symport reversible, periplasmatic | 2,3-dihydroxicinnamic acid [periplasm] + H+ [periplasm] <=> 2,3-dihydroxicinnamic acid [cytosol] + H+ [cytosol] | several | - | - | -
3-(2,3-Dihydroxyphenyl)propanoate diffusion extracellular to periplasm | 3-(2,3-Dihydroxyphenyl)propanoate [extracellular space] <=> 3-(2,3-Dihydroxyphenyl)propanoate [periplasm] | several | - | - | -
3-(2,3-Dihydroxyphenyl)propanoate transport in via proton symport reversible, periplasmatic | 3-(2,3-Dihydroxyphenyl)propanoate [periplasm] + H+ [periplasm] <=> 3-(2,3-Dihydroxyphenyl)propanoate [cytosol] + H+ [cytosol] | several | - | - | -
Digoxin 16-Glucuronide diffusion extracellular to periplasm | Digoxin 16-Glucuronide [extracellular space] <=> Digoxin 16-Glucuronide [periplasm] | several | - | - | -
Glucuronate transport in via proton symport Digoxin 16-Glucuronide, periplasmatic | Digoxin 16-Glucuronide [periplasm] + H+ [periplasm] => Digoxin 16-Glucuronide [cytosol] + H+ [cytosol] | several | - | - | -
beta-glucuronidase reaction product export Digoxin, periplasmatic | Digoxin [cytosol] => Digoxin [periplasm] | several | - | - | -
Digoxin diffusion extracellular to periplasm | Digoxin [extracellular space] <=> Digoxin [periplasm] | several | - | - | -
Deoxyinosine diffusion extracellular to periplasm | Deoxyinosine [extracellular space] <=> Deoxyinosine [periplasm] | several | - | - | -
deoxyinosine transport in via proton symport, periplasmatic | Deoxyinosine [periplasm] + H+ [periplasm] => Deoxyinosine [cytosol] + H+ [cytosol] | several | - | - | -
Deleobuvir Glucuronide diffusion extracellular to periplasm | Deleobuvir Glucuronide [extracellular space] <=> Deleobuvir Glucuronide [periplasm] | several | - | - | -
Glucuronate transport in via proton symport Deleobuvir Glucuronide, periplasmatic | Deleobuvir Glucuronide [periplasm] + H+ [periplasm] => Deleobuvir Glucuronide [cytosol] + H+ [cytosol] | several | - | - | -
beta-glucuronidase reaction product export Deleobuvir, periplasmatic | Deleobuvir [cytosol] => Deleobuvir [periplasm] | several | - | - | -
Deleobuvir diffusion extracellular to periplasm | Deleobuvir [extracellular space] <=> Deleobuvir [periplasm] | several | - | - | -
Dimethylamine diffusion extracellular to periplasm | Dimethylamine [extracellular space] <=> Dimethylamine [periplasm] | several | - | - | -
Dimethylamine transport via proton symport, reversible, periplasmatic | Dimethylamine [periplasm] + H+ [periplasm] <=> Dimethylamine [cytosol] + H+ [cytosol] | several | - | - | -
Dimethyl sulfoxide diffusion extracellular to periplasm | Dimethyl sulfoxide [extracellular space] <=> Dimethyl sulfoxide [periplasm] | several | - | - | -
Dimethyl sulfide diffusion extracellular to periplasm | Dimethyl sulfide [extracellular space] <=> Dimethyl sulfide [periplasm] | several | - | - | -
beta-glucuronidase reaction product export 5-O-Desmethyl Donepezil, periplasmatic | 5-O-Desmethyl Donepezil [cytosol] => 5-O-Desmethyl Donepezil [periplasm] | several | - | - | -
5-O-Desmethyl Donepezil diffusion extracellular to periplasm | 5-O-Desmethyl Donepezil [extracellular space] <=> 5-O-Desmethyl Donepezil [periplasm] | several | - | - | -
beta-glucuronidase reaction product export 6-O-Desmethyldonepezil, periplasmatic | 6-O-Desmethyldonepezil [cytosol] => 6-O-Desmethyldonepezil [periplasm] | several | - | - | -
6-O-Desmethyldonepezil diffusion extracellular to periplasm | 6-O-Desmethyldonepezil [extracellular space] <=> 6-O-Desmethyldonepezil [periplasm] | several | - | - | -
Donepezil Metabolite M11 diffusion extracellular to periplasm | Donepezil Metabolite M11 [extracellular space] <=> Donepezil Metabolite M11 [periplasm] | several | - | - | -
Glucuronate transport in via proton symport Donepezil Metabolite M11, periplasmatic | Donepezil Metabolite M11 [periplasm] + H+ [periplasm] => Donepezil Metabolite M11 [cytosol] + H+ [cytosol] | several | - | - | -
Donepezil Metabolite M12 diffusion extracellular to periplasm | Donepezil Metabolite M12 [extracellular space] <=> Donepezil Metabolite M12 [periplasm] | several | - | - | -
Glucuronate transport in via proton symport Donepezil Metabolite M12, periplasmatic | Donepezil Metabolite M12 [periplasm] + H+ [periplasm] => Donepezil Metabolite M12 [cytosol] + H+ [cytosol] | several | - | - | -
Donepezil Metabolite M13 diffusion extracellular to periplasm | Donepezil Metabolite M13 [extracellular space] <=> Donepezil Metabolite M13 [periplasm] | several | - | - | -
Glucuronate transport in via proton symport Donepezil Metabolite M13, periplasmatic | Donepezil Metabolite M13 [periplasm] + H+ [periplasm] => Donepezil Metabolite M13 [cytosol] + H+ [cytosol] | several | - | - | -
Donepezil Metabolite M14 diffusion extracellular to periplasm | Donepezil Metabolite M14 [extracellular space] <=> Donepezil Metabolite M14 [periplasm] | several | - | - | -
Glucuronate transport in via proton symport Donepezil Metabolite M14, periplasmatic | Donepezil Metabolite M14 [periplasm] + H+ [periplasm] => Donepezil Metabolite M14 [cytosol] + H+ [cytosol] | several | - | - | -
beta-glucuronidase reaction product export Donepezil Metabolite M9, periplasmatic | Donepezil Metabolite M9 [cytosol] => Donepezil Metabolite M9 [periplasm] | several | - | - | -
Donepezil Metabolite M9 diffusion extracellular to periplasm | Donepezil Metabolite M9 [extracellular space] <=> Donepezil Metabolite M9 [periplasm] | several | - | - | -
Etravarine Dihydroxylated Glucuronide diffusion extracellular to periplasm | Etravarine Dihydroxylated Glucuronide [extracellular space] <=> Etravarine Dihydroxylated Glucuronide [periplasm] | several | - | - | -
Glucuronate transport in via proton symport Etravarine Dihydroxylated Glucuronide, periplasmatic | Etravarine Dihydroxylated Glucuronide [periplasm] + H+ [periplasm] => Etravarine Dihydroxylated Glucuronide [cytosol] + H+ [cytosol] | several | - | - | -
beta-glucuronidase reaction product export Etravarine Dihydroxylated (M4  M5  M6), periplasmatic | Etravarine Dihydroxylated (M4, M5, M6) [cytosol] => Etravarine Dihydroxylated (M4, M5, M6) [periplasm] | several | - | - | -
Etravarine Dihydroxylated (M4, M5, M6) diffusion extracellular to periplasm | Etravarine Dihydroxylated (M4, M5, M6) [extracellular space] <=> Etravarine Dihydroxylated (M4, M5, M6) [periplasm] | several | - | - | -
Dihydroxyvoriconazole Glucuronide diffusion extracellular to periplasm | Dihydroxyvoriconazole Glucuronide [extracellular space] <=> Dihydroxyvoriconazole Glucuronide [periplasm] | several | - | - | -
Glucuronate transport in via proton symport Dihydroxyvoriconazole Glucuronide, periplasmatic | Dihydroxyvoriconazole Glucuronide [periplasm] + H+ [periplasm] => Dihydroxyvoriconazole Glucuronide [cytosol] + H+ [cytosol] | several | - | - | -
beta-glucuronidase reaction product export Dihydroxyvoriconazole, periplasmatic | Dihydroxyvoriconazole [cytosol] => Dihydroxyvoriconazole [periplasm] | several | - | - | -
Dihydroxyvoriconazole diffusion extracellular to periplasm | Dihydroxyvoriconazole [extracellular space] <=> Dihydroxyvoriconazole [periplasm] | several | - | - | -
2-deoxy-D-ribose diffusion extracellular to periplasm | 2-deoxy-D-ribose [extracellular space] <=> 2-deoxy-D-ribose [periplasm] | several | - | - | -
Deoxyribose transport via ABC system, periplasmatic | ATP [cytosol] + 2-deoxy-D-ribose [periplasm] + H2O [cytosol] => ADP [cytosol] + 2-deoxy-D-ribose [cytosol] + H+ [cytosol] + phosphate [cytosol] | several | - | - | -
Deoxyuridine diffusion extracellular to periplasm | Deoxyuridine [extracellular space] <=> Deoxyuridine [periplasm] | several | - | - | -
deoxyuridine transport in via proton symport, periplasmatic | Deoxyuridine [periplasm] + H+ [periplasm] => Deoxyuridine [cytosol] + H+ [cytosol] | several | - | - | -
Dextrorphan O-Glucuronide diffusion extracellular to periplasm | Dextrorphan O-Glucuronide [extracellular space] <=> Dextrorphan O-Glucuronide [periplasm] | several | - | - | -
Glucuronate transport in via proton symport Dextrorphan O-Glucuronide, periplasmatic | Dextrorphan O-Glucuronide [periplasm] + H+ [periplasm] => Dextrorphan O-Glucuronide [cytosol] + H+ [cytosol] | several | - | - | -
beta-glucuronidase reaction product export Dextrorphan, periplasmatic | Dextrorphan [cytosol] => Dextrorphan [periplasm] | several | - | - | -
Dextrorphan diffusion extracellular to periplasm | Dextrorphan [extracellular space] <=> Dextrorphan [periplasm] | several | - | - | -
Efavirenz Glucuronide diffusion extracellular to periplasm | Efavirenz Glucuronide [extracellular space] <=> Efavirenz Glucuronide [periplasm] | several | - | - | -
Glucuronate transport in via proton symport Efavirenz Glucuronide, periplasmatic | Efavirenz Glucuronide [periplasm] + H+ [periplasm] => Efavirenz Glucuronide [cytosol] + H+ [cytosol] | several | - | - | -
beta-glucuronidase reaction product export Efavirenz, periplasmatic | Efavirenz [cytosol] => Efavirenz [periplasm] | several | - | - | -
Efavirenz diffusion extracellular to periplasm | Efavirenz [extracellular space] <=> Efavirenz [periplasm] | several | - | - | -
Eltrombopag Glucuronide (M2) diffusion extracellular to periplasm | Eltrombopag Glucuronide (M2) [extracellular space] <=> Eltrombopag Glucuronide (M2) [periplasm] | several | - | - | -
Glucuronate transport in via proton symport Eltrombopag Glucuronide (M2), periplasmatic | Eltrombopag Glucuronide (M2) [periplasm] + H+ [periplasm] => Eltrombopag Glucuronide (M2) [cytosol] + H+ [cytosol] | several | - | - | -
Eltrombopag M3 (Glucuronide Conjugate) diffusion extracellular to periplasm | Eltrombopag M3 (Glucuronide Conjugate) [extracellular space] <=> Eltrombopag M3 (Glucuronide Conjugate) [periplasm] | several | - | - | -
Glucuronate transport in via proton symport Eltrombopag M3 (Glucuronide Conjugate), periplasmatic | Eltrombopag M3 (Glucuronide Conjugate) [periplasm] + H+ [periplasm] => Eltrombopag M3 (Glucuronide Conjugate) [cytosol] + H+ [cytosol] | several | - | - | -
Eltrombopag M4 (Glucuronide Conjugate) diffusion extracellular to periplasm | Eltrombopag M4 (Glucuronide Conjugate) [extracellular space] <=> Eltrombopag M4 (Glucuronide Conjugate) [periplasm] | several | - | - | -
Glucuronate transport in via proton symport Eltrombopag M4 (Glucuronide Conjugate), periplasmatic | Eltrombopag M4 (Glucuronide Conjugate) [periplasm] + H+ [periplasm] => Eltrombopag M4 (Glucuronide Conjugate) [cytosol] + H+ [cytosol] | several | - | - | -
beta-glucuronidase reaction product export Eltrombopag, periplasmatic | Eltrombopag [cytosol] => Eltrombopag [periplasm] | several | - | - | -
Eltrombopag diffusion extracellular to periplasm | Eltrombopag [extracellular space] <=> Eltrombopag [periplasm] | several | - | - | -
17beta-estradiol 3-glucosiduronic acid diffusion extracellular to periplasm | 17beta-estradiol 3-glucosiduronic acid [extracellular space] <=> 17beta-estradiol 3-glucosiduronic acid [periplasm] | several | - | - | -
Glucuronate transport in via proton symport estradiol-17-glucuronide, periplasmatic | 17beta-estradiol 3-glucosiduronic acid [periplasm] + H+ [periplasm] => 17beta-estradiol 3-glucosiduronic acid [cytosol] + H+ [cytosol] | several | - | - | -
beta-glucuronidase reaction product export estradiol, periplasmatic | Estradiol c [cytosol] => Estradiol c [periplasm] | several | - | - | -
estradiol diffusion extracellular to periplasm | Estradiol c [extracellular space] <=> Estradiol c [periplasm] | several | - | - | -
16-Glucuronide-estriol diffusion extracellular to periplasm | 16-Glucuronide-estriol [extracellular space] <=> 16-Glucuronide-estriol [periplasm] | several | - | - | -
Glucuronate transport in via proton symport estriol-16-glucuronide, periplasmatic | 16-Glucuronide-estriol [periplasm] + H+ [periplasm] => 16-Glucuronide-estriol [cytosol] + H+ [cytosol] | several | - | - | -
beta-glucuronidase reaction product export estriol, periplasmatic | Estriol c [cytosol] => Estriol c [periplasm] | several | - | - | -
estriol diffusion extracellular to periplasm | Estriol c [extracellular space] <=> Estriol c [periplasm] | several | - | - | -
estrone 3-glucosiduronic acid diffusion extracellular to periplasm | estrone 3-glucosiduronic acid [extracellular space] <=> estrone 3-glucosiduronic acid [periplasm] | several | - | - | -
Glucuronate transport in via proton symport Estrone-3-glucuronide, periplasmatic | estrone 3-glucosiduronic acid [periplasm] + H+ [periplasm] => estrone 3-glucosiduronic acid [cytosol] + H+ [cytosol] | several | - | - | -
estrone diffusion extracellular to periplasm | Estrone cytosol [extracellular space] <=> Estrone cytosol [periplasm] | several | - | - | -
beta-glucuronidase reaction product export estrone, periplasmatic | Estrone cytosol [cytosol] => Estrone cytosol [periplasm] | several | - | - | -
etha[c] diffusion extracellular to periplasm | Ethanolamine [extracellular space] <=> Ethanolamine [periplasm] | several | - | - | -
Ethanolamine transport in via proton symport, periplasmatic | Ethanolamine [periplasm] + H+ [periplasm] => Ethanolamine [cytosol] + H+ [cytosol] | several | - | - | -
ethanesulfonate diffusion extracellular to periplasm | ethanesulfonate [extracellular space] <=> ethanesulfonate [periplasm] | several | - | - | -
ethanesulfonate transport via ABC system, periplasmatic | ATP [cytosol] + ethanesulfonate [periplasm] + H2O [cytosol] => ADP [cytosol] + ethanesulfonate [cytosol] + H+ [cytosol] + phosphate [cytosol] | several | - | - | -
ethanol diffusion extracellular to periplasm | Ethanol [extracellular space] <=> Ethanol [periplasm] | several | - | - | -
ethanol reversible transport via proton symport, periplasmatic | Ethanol [periplasm] + H+ [periplasm] <=> Ethanol [cytosol] + H+ [cytosol] | several | - | - | -
Ezetimibe Glucuronide diffusion extracellular to periplasm | Ezetimibe Glucuronide [extracellular space] <=> Ezetimibe Glucuronide [periplasm] | several | - | - | -
Glucuronate transport in via proton symport Ezetimibe Glucuronide, periplasmatic | Ezetimibe Glucuronide [periplasm] + H+ [periplasm] => Ezetimibe Glucuronide [cytosol] + H+ [cytosol] | several | - | - | -
beta-glucuronidase reaction product export Ezetimibe, periplasmatic | Ezetimibe [cytosol] => Ezetimibe [periplasm] | several | - | - | -
Ezetimibe diffusion extracellular to periplasm | Ezetimibe [extracellular space] <=> Ezetimibe [periplasm] | several | - | - | -
formaldehyde diffusion extracellular to periplasm | formaldehyde [extracellular space] <=> formaldehyde [periplasm] | several | - | - | -
Free Diffusion, periplasmatic | formaldehyde [periplasm] <=> formaldehyde [cytosol] | several | - | - | -
5-Fluorocytosine diffusion extracellular to periplasm | 5-Fluorocytosine [extracellular space] <=> 5-Fluorocytosine [periplasm] | several | - | - | -
5-fluorocytosine transport via Faciliated Diffusion, periplasmatic | 5-Fluorocytosine [periplasm] <=> 5-Fluorocytosine [cytosol] | several | - | - | -
Fe2+ diffusion extracellular to periplasm | Fe2+ [extracellular space] <=> Fe2+ [periplasm] | several | - | - | -
iron (II) transport via ABC system, periplasmatic | ATP [cytosol] + Fe2+ [periplasm] + H2O [cytosol] => ADP [cytosol] + Fe2+ [cytosol] + H+ [cytosol] + phosphate [cytosol] | several | - | - | -
Fe3+ diffusion extracellular to periplasm | Fe3+ [extracellular space] <=> Fe3+ [periplasm] | several | - | - | -
iron (III) transport via ABC system, periplasmatic | ATP [cytosol] + Fe3+ [periplasm] + H2O [cytosol] => ADP [cytosol] + Fe3+ [cytosol] + H+ [cytosol] + phosphate [cytosol] | several | 3.6.3.30 | - | -
iron III transport, periplasmatic | Fe3+ [periplasm] => Fe3+ [cytosol] | several | - | - | -
Ferrichrome diffusion extracellular to periplasm | Ferrichrome [extracellular space] <=> Ferrichrome [periplasm] | several | - | - | -
Ferrichrome transport via ABC module, periplasmatic | ATP [cytosol] + Ferrichrome [periplasm] + H2O [cytosol] => ADP [cytosol] + Ferrichrome [cytosol] + H+ [cytosol] + phosphate [cytosol] | several | 3.6.3.34 | - | -
Folate secretion, periplasmatic | Folate [cytosol] => Folate [periplasm] | several | - | - | -
Folate diffusion extracellular to periplasm | Folate [extracellular space] <=> Folate [periplasm] | several | - | - | -
Formate diffusion extracellular to periplasm | Formate [extracellular space] <=> Formate [periplasm] | several | - | - | -
formate transport in via proton symport, periplasmatic | Formate [periplasm] + H+ [periplasm] <=> Formate [cytosol] + H+ [cytosol] | several | - | - | -
D-Fructuronate diffusion extracellular to periplasm | D-Fructuronate [extracellular space] <=> D-Fructuronate [periplasm] | several | - | - | -
D-fructuronate transport via proton symport, reversible, periplasmatic | D-Fructuronate [periplasm] + H+ [periplasm] <=> D-Fructuronate [cytosol] + H+ [cytosol] | several | - | - | -
D-Fructose diffusion extracellular to periplasm | D-Fructose [extracellular space] <=> D-Fructose [periplasm] | several | - | - | -
D-fructose transport via PEP:Pyr PTS, periplasmatic | D-Fructose [periplasm] + Phosphoenolpyruvate [cytosol] => D-Fructose 1-phosphate [cytosol] + Pyruvate [cytosol] | several | - | - | -
L-Fucose 1-phosphate diffusion extracellular to periplasm | L-Fucose 1-phosphate [extracellular space] <=> L-Fucose 1-phosphate [periplasm] | several | - | - | -
Fucose 1-phosphate transport via phosphate antiport, periplasmatic | L-Fucose 1-phosphate [periplasm] + 2 phosphate [cytosol] <=> L-Fucose 1-phosphate [cytosol] + 2 phosphate [periplasm] | several | - | - | -
Fumarate diffusion extracellular to periplasm | Fumarate [extracellular space] <=> Fumarate [periplasm] | several | - | - | -
Fumarate transport via proton symport (2 H), periplasmatic | Fumarate [periplasm] + 2 H+ [periplasm] => Fumarate [cytosol] + 2 H+ [cytosol] | several | - | - | -
Fumarate transport via diffusion, periplasmatic | Fumarate [cytosol] <=> Fumarate [periplasm] | several | - | - | -
fumarate irreversible transport via symport, periplasmatic | Fumarate [periplasm] + H+ [periplasm] => Fumarate [cytosol] + H+ [cytosol] | several | - | - | -
fluvstatin-glucuronide diffusion extracellular to periplasm | fluvstatin-glucuronide [extracellular space] <=> fluvstatin-glucuronide [periplasm] | several | - | - | -
Glucuronate transport in via proton symport fluvstatin-glucuronide, periplasmatic | fluvstatin-glucuronide [periplasm] + H+ [periplasm] => fluvstatin-glucuronide [cytosol] + H+ [cytosol] | several | - | - | -
des-isopropyl-dihydro-fluvastatin-tetranor-glucuronide diffusion extracellular to periplasm | des-isopropyl-dihydro-fluvastatin-tetranor-glucuronide [extracellular space] <=> des-isopropyl-dihydro-fluvastatin-tetranor-glucuronide [periplasm] | several | - | - | -
Glucuronate transport in via proton symport des-isopropyl-dihydro-fluvastatin-tetranor-glucuronide, periplasmatic | des-isopropyl-dihydro-fluvastatin-tetranor-glucuronide [periplasm] + H+ [periplasm] => des-isopropyl-dihydro-fluvastatin-tetranor-glucuronide [cytosol] + H+ [cytosol] | several | - | - | -
beta-glucuronidase reaction product export des-isopropyl-dihydro-fluvastatin-tetranor, periplasmatic | des-isopropyl-dihydro-fluvastatin-tetranor [cytosol] => des-isopropyl-dihydro-fluvastatin-tetranor [periplasm] | several | - | - | -
des-isopropyl-dihydro-fluvastatin-tetranor diffusion extracellular to periplasm | des-isopropyl-dihydro-fluvastatin-tetranor [extracellular space] <=> des-isopropyl-dihydro-fluvastatin-tetranor [periplasm] | several | - | - | -
beta-glucuronidase reaction product export fluvastatin, periplasmatic | fluvastatin [cytosol] => fluvastatin [periplasm] | several | - | - | -
fluvastatin diffusion extracellular to periplasm | fluvastatin [extracellular space] <=> fluvastatin [periplasm] | several | - | - | -
D-Glucose 6-phosphate diffusion extracellular to periplasm | D-Glucose 6-phosphate [extracellular space] <=> D-Glucose 6-phosphate [periplasm] | several | - | - | -
Glucose-6-phosphate transport via phosphate antiport, periplasmatic | D-Glucose 6-phosphate [periplasm] + 2 phosphate [cytosol] => D-Glucose 6-phosphate [cytosol] + 2 phosphate [periplasm] | several | - | - | -
D-Galactonate diffusion extracellular to periplasm | D-Galactonate [extracellular space] <=> D-Galactonate [periplasm] | several | - | - | -
D-galactonate transport via proton symport, reversible, periplasmatic | D-Galactonate [periplasm] + H+ [periplasm] <=> D-Galactonate [cytosol] + H+ [cytosol] | several | - | - | -
D-Galactarate diffusion extracellular to periplasm | D-Galactarate [extracellular space] <=> D-Galactarate [periplasm] | several | - | - | -
galactarate transport in via proton symport, periplasmatic | D-Galactarate [periplasm] + H+ [periplasm] <=> D-Galactarate [cytosol] + H+ [cytosol] | several | - | - | -
galactitol diffusion extracellular to periplasm | galactitol [extracellular space] <=> galactitol [periplasm] | several | - | - | -
Galactitol transport via PEP:Pyr PTS, periplasmatic | galactitol [periplasm] + Phosphoenolpyruvate [cytosol] => Galactitol 1-phosphate [cytosol] + Pyruvate [cytosol] | several | - | - | -
galacturonate transport in via proton symport, periplasmatic | D-Galacturonate [cytosol] + H+ [cytosol] <=> D-Galacturonate [periplasm] + H+ [periplasm] | several | - | - | -
D-Galacturonate diffusion extracellular to periplasm | D-Galacturonate [extracellular space] <=> D-Galacturonate [periplasm] | several | - | - | -
D-Galactose diffusion extracellular to periplasm | D-Galactose [extracellular space] <=> D-Galactose [periplasm] | several | - | - | -
D-galactose transport via ABC system, periplasmatic | ATP [cytosol] + D-Galactose [periplasm] + H2O [cytosol] => ADP [cytosol] + D-Galactose [cytosol] + H+ [cytosol] + phosphate [cytosol] | several | 3.6.3.17 | - | -
Galactose Transport (Uniport), periplasmatic | D-Galactose [periplasm] <=> D-Galactose [cytosol] | several | - | - | -
D-Galactose Transport via Proton Symport, periplasmatic | D-Galactose [periplasm] + 2 H+ [periplasm] => D-Galactose [cytosol] + 2 H+ [cytosol] | several | - | - | -
D-Glucosamine diffusion extracellular to periplasm | D-Glucosamine [extracellular space] <=> D-Glucosamine [periplasm] | several | - | - | -
D-glucosamine transport via PEP:Pyr PTS, periplasmatic | D-Glucosamine [periplasm] + Phosphoenolpyruvate [cytosol] => D-Glucosamine 6-phosphate [cytosol] + Pyruvate [cytosol] | several | - | - | -
gamma-butyrobetaine transport, periplasmatic | gamma-butyrobetaine [cytosol] => gamma-butyrobetaine [periplasm] | several | - | - | -
Glycocholate diffusion extracellular to periplasm | glycocholate [extracellular space] <=> glycocholate [periplasm] | several | - | - | -
glucuronide-conjugate of 3-methoxy-acetaminophen diffusion extracellular to periplasm | glucuronide-conjugate of 3-methoxy-acetaminophen [extracellular space] <=> glucuronide-conjugate of 3-methoxy-acetaminophen [periplasm] | several | - | - | -
Glucuronate transport in via proton symport glucuronide-conjugate of 3-methoxy-acetaminophen, periplasmatic | glucuronide-conjugate of 3-methoxy-acetaminophen [periplasm] + H+ [periplasm] => glucuronide-conjugate of 3-methoxy-acetaminophen [cytosol] + H+ [cytosol] | several | - | - | -
D-gluconate diffusion extracellular to periplasm | D-gluconate [extracellular space] <=> D-gluconate [periplasm] | several | - | - | -
D-gluconate transport via proton symport, reversible, periplasmatic | D-gluconate [periplasm] + H+ [periplasm] <=> D-gluconate [cytosol] + H+ [cytosol] | several | - | - | -
D-glucarate(2-) diffusion extracellular to periplasm | D-glucarate(2-) [extracellular space] <=> D-glucarate(2-) [periplasm] | several | - | - | -
glucarate transport in via proton symport, periplasmatic | D-glucarate(2-) [periplasm] + H+ [periplasm] <=> D-glucarate(2-) [cytosol] + H+ [cytosol] | several | - | - | -
D-glucuronate diffusion extracellular to periplasm | D-glucuronate [extracellular space] <=> D-glucuronate [periplasm] | several | - | - | -
glucuronate transport in via proton symport, periplasmatic | D-glucuronate [periplasm] + H+ [periplasm] <=> D-glucuronate [cytosol] + H+ [cytosol] | several | - | - | -
D-glucose diffusion extracellular to periplasm | D-glucose [extracellular space] <=> D-glucose [periplasm] | several | - | - | -
D-glucose transport via ABC system, periplasmatic | ATP [cytosol] + D-glucose [periplasm] + H2O [cytosol] => ADP [cytosol] + D-glucose [cytosol] + H+ [cytosol] + phosphate [cytosol] | several | 3.6.3.17 | - | -
D-glucose transport via PEP:Pyr PTS, periplasmatic | D-glucose [periplasm] + Phosphoenolpyruvate [cytosol] => D-Glucose 6-phosphate [cytosol] + Pyruvate [cytosol] | several | - | - | -
D-glucose transport in via proton symport, periplasmatic | D-glucose [periplasm] + H+ [periplasm] => D-glucose [cytosol] + H+ [cytosol] | several | - | - | -
L-glutamine diffusion extracellular to periplasm | L-glutamine [extracellular space] <=> L-glutamine [periplasm] | several | - | - | -
L-glutamine transport via ABC system, periplasmatic | ATP [cytosol] + L-glutamine [periplasm] + H2O [cytosol] => ADP [cytosol] + L-glutamine [cytosol] + H+ [cytosol] + phosphate [cytosol] | several | 3.6.3.21 | - | -
L-glutamine reversible transport via proton symport, periplasmatic | L-glutamine [periplasm] + H+ [periplasm] <=> L-glutamine [cytosol] + H+ [cytosol] | several | - | - | -
Galantamine Glucuronide diffusion extracellular to periplasm | Galantamine Glucuronide [extracellular space] <=> Galantamine Glucuronide [periplasm] | several | - | - | -
Glucuronate transport in via proton symport Galantamine Glucuronide, periplasmatic | Galantamine Glucuronide [periplasm] + H+ [periplasm] => Galantamine Glucuronide [cytosol] + H+ [cytosol] | several | - | - | -
beta-glucuronidase reaction product export Galantamine, periplasmatic | Galantamine [cytosol] => Galantamine [periplasm] | several | - | - | -
Galantamine diffusion extracellular to periplasm | Galantamine [extracellular space] <=> Galantamine [periplasm] | several | - | - | -
L-glutamate diffusion extracellular to periplasm | L-glutamate [extracellular space] <=> L-glutamate [periplasm] | several | - | - | -
L-glutamate transport via ABC system, periplasmatic | ATP [cytosol] + L-glutamate [periplasm] + H2O [cytosol] => ADP [cytosol] + L-glutamate [cytosol] + H+ [cytosol] + phosphate [cytosol] | several | 3.6.3.21 | - | -
L-glutamate transport in via proton symport, periplasmatic | L-glutamate [periplasm] + H+ [periplasm] => L-glutamate [cytosol] + H+ [cytosol] | several | - | - | -
Major Facilitator (Mfs) Tcdb:2.A.18.6.3, periplasmatic | L-glutamate [periplasm] + Sodium [periplasm] => L-glutamate [cytosol] + Sodium [cytosol] | several | - | - | -
Glycyl-L-asparagine diffusion extracellular to periplasm | Glycyl-L-asparagine [extracellular space] <=> Glycyl-L-asparagine [periplasm] | several | - | - | -
Glycyl-L-asparagine transport via ABC system, periplasmatic | ATP [cytosol] + Glycyl-L-asparagine [periplasm] + H2O [cytosol] => ADP [cytosol] + Glycyl-L-asparagine [cytosol] + H+ [cytosol] + phosphate [cytosol] | several | - | - | -
Glycyl-L-aspartate diffusion extracellular to periplasm | Glycyl-L-aspartate [extracellular space] <=> Glycyl-L-aspartate [periplasm] | several | - | - | -